AGORA2 Erysipelatoclostridium nov ERR2221185: Terpenoid backbone biosynthesis
Organism: Erysipelatoclostridium nov ERR2221185
14 reactions and 9 genes.

1. 1-deoxy-D-xylulose 5-phosphate synthase, EC 4.1.3.37
   Glyceraldehyde 3-phosphate + H+ + Pyruvate => CO2 + 1-deoxy-D-xylulose 5-phosphate  (cytosol)
   Genes: ERR2221185.contigs.RAST.CDS.1940
   MetaNetX MNXR55306

2. 1-deoxy-D-xylulose reductoisomerase, reversible, EC 1.1.1.267
   1-deoxy-D-xylulose 5-phosphate + H+ + NADPH <=> 2-C-methyl-D-erythritol 4-phosphate + NADP+  (cytosol)
   Genes: ERR2221185.contigs.RAST.CDS.1980
   MetaNetX MNXR1818

3. 2-C-methyl-D-erythritol 4-phosphate cytidylyltransferase, EC 2.7.7.60
   2-C-methyl-D-erythritol 4-phosphate + CTP + H+ => 4-(cytidine 5-diphospho)-2-C-methyl-D-erythritol + Diphosphate  (cytosol)
   Genes: ERR2221185.contigs.RAST.CDS.2039
   MetaNetX MNXR69431

4. 4-(cytidine 5-diphospho)-2-C-methyl-D-erythritol kinase, EC 2.7.1.148
   4-(cytidine 5-diphospho)-2-C-methyl-D-erythritol + ATP => 2-phospho-4-(cytidine 5-diphospho)-2-C-methyl-D-erythritol + ADP + H+  (cytosol)
   Genes: ERR2221185.contigs.RAST.CDS.2257
   MetaNetX MNXR1102

5. 2-C-methyl-D-erythritol 2,4-cyclodiphosphate synthase, EC 4.6.1.12
   2-phospho-4-(cytidine 5-diphospho)-2-C-methyl-D-erythritol => 2-C-methyl-D-erythritol 2,4-cyclodiphosphate + CMP  (cytosol)
   Genes: ERR2221185.contigs.RAST.CDS.2845
   MetaNetX MNXR3474

6. 2C-methyl-D-erythritol 2,4 cyclodiphosphate dehydratase, EC 1.17.7.1
   2-C-methyl-D-erythritol 2,4-cyclodiphosphate + NADH => 1-hydroxy-2-methyl-2-(E)-butenyl 4-diphosphate + H2O + NAD+  (cytosol)
   Genes: ERR2221185.contigs.RAST.CDS.799
   MetaNetX MNXR55700

7. 1-hydroxy-2-methyl-2-(E)-butenyl 4-diphosphate reductase (dmpp), EC 1.17.1.2
   1-hydroxy-2-methyl-2-(E)-butenyl 4-diphosphate + H+ + NADH => Dimethylallyl diphosphate + H2O + NAD+  (cytosol)
   Genes: ERR2221185.contigs.RAST.CDS.793
   MetaNetX MNXR68731

8. 4-hydroxy-3-methylbut-2-enyl diphosphate reductase (NADP), reversible, EC 1.17.1.2
   1-hydroxy-2-methyl-2-(E)-butenyl 4-diphosphate + H+ + NADPH <=> Dimethylallyl diphosphate + H2O + NADP+  (cytosol)
   Genes: ERR2221185.contigs.RAST.CDS.793
   MetaNetX MNXR71767

9. 1-hydroxy-2-methyl-2-(E)-butenyl 4-diphosphate reductase (ipdp), EC 1.17.1.2
   1-hydroxy-2-methyl-2-(E)-butenyl 4-diphosphate + H+ + NADH => H2O + Isopentenyl diphosphate + NAD+  (cytosol)
   Genes: ERR2221185.contigs.RAST.CDS.793
   MetaNetX MNXR55660

10. geranylgeranyltranstransferase, EC 2.5.1.81
   2-trans,6-trans,10-trans-geranylgeranyl diphosphate(3-) + Isopentenyl diphosphate => all-trans-Pentaprenyl diphosphate + Diphosphate  (cytosol)
   Genes: ERR2221185.contigs.RAST.CDS.1013 or ERR2221185.contigs.RAST.CDS.2421
   MetaNetX MNXR71442

11. trans-pentaprenyltranstransferase, EC 2.5.1.90
   Isopentenyl diphosphate + all-trans-Pentaprenyl diphosphate => all-trans-Hexaprenyl diphosphate + Diphosphate  (cytosol)
   Genes: ERR2221185.contigs.RAST.CDS.2421 or ERR2221185.contigs.RAST.CDS.1013
   MetaNetX MNXR74519

12. trans-hexaprenyltranstransferase, EC 2.5.1.30
   all-trans-Hexaprenyl diphosphate + Isopentenyl diphosphate => all-trans-Heptaprenyl diphosphate + Diphosphate  (cytosol)
   Genes: (ERR2221185.contigs.RAST.CDS.1013 or ERR2221185.contigs.RAST.CDS.2421) and unknown gene
   MetaNetX MNXR69238

13. all-trans-Heptaprenyltransferase, EC 2.5.1.90
   all-trans-Heptaprenyl diphosphate + Isopentenyl diphosphate => all-trans-Octaprenyl diphosphate + Diphosphate  (cytosol)
   MetaNetX MNXR74518

14. isopentenyl-diphosphateNAD(P)+ oxidoreductase, EC 1.17.1.2
   1-hydroxy-2-methyl-2-(E)-butenyl 4-diphosphate + H+ + NADPH => H2O + Isopentenyl diphosphate + NADP+  (cytosol)
   Genes: ERR2221185.contigs.RAST.CDS.793
   MetaNetX MNXR57060

Genes: ERR2221185.contigs.RAST.CDS.2257, ERR2221185.contigs.RAST.CDS.793, ERR2221185.contigs.RAST.CDS.1980, ERR2221185.contigs.RAST.CDS.1940, ERR2221185.contigs.RAST.CDS.1013, ERR2221185.contigs.RAST.CDS.2421, ERR2221185.contigs.RAST.CDS.799, ERR2221185.contigs.RAST.CDS.2845, ERR2221185.contigs.RAST.CDS.2039